Epithelial cell signaling in Helicobacter pylori infection - Aliarcobacter butzleri 7h1h
KEGG pathway abl05120
Organism: Aliarcobacter butzleri 7h1h (Prokaryotes > Bacteria > Campylobacterota > Aliarcobacter)
Genes are placed on KEGG's reference pathway by orthology. The organism may not use every step.
Class: Human Diseases > Infectious disease: bacterial

Two major virulence factors of H. pylori are the vacuolating cytotoxin (VacA) and the cag type-IV secretion system (T4SS) and its translocated effector protein, cytotoxin-associated antigen A (CagA). VacA binds to lipid rafts and glycosylphosphatidylinositol-anchored proteins (GPI-APs) of the target cell membrane. After insertion into the plasma membrane, VacA channels are endocytosed and eventually reach late endosomal compartments, increasing their permeability to anions with enhancement of the electrogenic vacuolar ATPase (v-ATPase) proton pump. In the presence of weak bases, osmotically active acidotropic ions will accumulate in the endosomes. This leads to water influx and vesicle swelling, an essential step in vacuole formation. In addition, it is reported that the VacA cleavage product binds to the tyrosine phosphatase receptor zeta (Ptprz) on epithelial cells and the induced signaling leads to the phosphorylation of the G protein-coupled receptor kinase-interactor 1 (Git1) and induces ulcerogenesis in mice. The other virulence factor cag T4SS mediates the translocation of the effector protein CagA, which is subsequently phosphorylated by a Src kinase. Phosphorylated CagA interacts with the protein tyrosine phosphatase SHP-2, thus stimulating its phosphatase activity. Activated SHP-2 is able to induce MAPK signalling through Ras/Raf-dependent and -independent mechanisms. Deregulation of this pathway by CagA may lead to abnormal proliferation and movement of gastric epithelial cells.

[Interactions and regulation (reference wiring, genes placed by orthology)]
* Ammonia is linked to the complex of ureB + ureA (relation type not given).

[Genes]
* ureB (A7H1H_0793): urease, alpha subunit [K01428; EC 3.5.1.5]
* A7H1H_1919: collagenase-like peptidase, U32 family [K08303; EC 3.4.-.-]
* ureA (A7H1H_0792): fusion of urease beta and gamma subunits [K14048; EC 3.5.1.5]
